Pantothenate and CoA biosynthesis in Lactococcus garvieae (strain Lg2)
Subsystem of Path2Models BMID000000142450, a genome-scale metabolic model of Lactococcus garvieae (strain Lg2). It holds 12 reactions and 8 genes.
The model assigns no subsystems; reactions are grouped by the KEGG pathway of their KEGG reaction, so a group may be only a fragment of its pathway. Arrows are two-way because the pipeline did not curate directions.

1. L-Valine:2-oxoglutarate aminotransferase, EC 2.6.1.42, 2.6.1.6
   3-methyl-2-oxobutanoate + L-glutamate ⇌ L-valine zwitterion + 2-oxoglutarate  (intracellular)
   Genes: LCGL_0994
   KEGG R01214

2. pyruvate:pyruvate acetaldehydetransferase (decarboxylating), EC 2.2.1.6, 4.1.3.18
   H(+) + 2 pyruvate ⇌ CO(2) + 2-acetyllactate  (intracellular)
   Genes: LCGL_1036
   KEGG R00006, R00226

3. N-[(R)-4'-Phosphopantothenoyl]-L-cysteine carboxy-lyase, EC 4.1.1.36
   H(+) + N-[(R)-4-phosphonatopantothenoyl]-L-cysteinate ⇌ CO(2) + D-pantetheine 4'-phosphate  (intracellular)
   Genes: LCGL_1594
   KEGG R03269

4. ATP:pantothenate 4'-phosphotransferase, EC 2.7.1.33, 2.7.1.34
   H(+) + D-pantetheine 4'-phosphate + ADP ⇌ pantetheine + ATP  (intracellular)
   Genes: LCGL_1182
   KEGG R02971

5. ATP:pantetheine-4'-phosphate adenylyltransferase, EC 2.7.7.3
   H(+) + ATP + D-pantetheine 4'-phosphate ⇌ diphosphate(3-) + 3'-dephospho-CoA(2-)  (intracellular)
   Genes: LCGL_1885
   KEGG R03035

6. ATP:dephospho-CoA 3'-phosphotransferase, EC 2.7.1.24
   H(+) + CoA + ADP ⇌ ATP + 3'-dephospho-CoA(2-)  (intracellular)
   Genes: LCGL_0356
   KEGG R00130

7. Dephospho-CoA nucleotidohydrolase, EC 3.6.1.9
   H2O + 3'-dephospho-CoA(2-) ⇌ 2 H(+) + AMP + D-pantetheine 4'-phosphate  (intracellular)
   Genes: LCGL_1885
   KEGG R03036

8. (R)-4'-Phosphopantothenate:L-cysteine ligase, EC 6.3.2.5
   H(+) + diphosphate(3-) + AMP + N-[(R)-4-phosphonatopantothenoyl]-L-cysteinate ⇌ ATP + (R)-4'-phosphopantothenate + L-cysteine zwitterion  (intracellular)
   Genes: LCGL_1593
   KEGG R04230

9. (R)-4'-Phosphopantothenate:L-cysteine ligase, EC 6.3.2.5
   (R)-4'-phosphopantothenate + L-cysteine zwitterion + CTP(3-) ⇌ H(+) + diphosphate(3-) + CMP + N-[(R)-4-phosphonatopantothenoyl]-L-cysteinate  (intracellular)
   Genes: LCGL_1593
   KEGG R04231

10. ATP:pantothenate 4'-phosphotransferase, EC 2.7.1.33
   H(+) + N-[(R)-4-phosphonatopantothenoyl]-L-cysteinate + ADP ⇌ ATP + N-[(R)-pantothenoyl]-L-cysteinate  (intracellular)
   Genes: LCGL_1182
   KEGG R04391

11. ATP:pantothenate 4'-phosphotransferase, EC 2.7.1.33
   H(+) + (R)-4'-phosphopantothenate + ADP ⇌ ATP + (R)-pantothenate  (intracellular)
   Genes: LCGL_1182
   KEGG R03018

12. CoA:apo-[acyl-carrier-protein] pantetheinephosphotransferase, EC 2.7.8.-, 2.7.8.7
   CoA + apo-[acyl-carrier protein] ⇌ adenosine 3',5'-bisphosphate + holo-[acyl-carrier protein]  (intracellular)
   Genes: LCGL_0579
   KEGG R01625